reductive glycine pathway of autotrophic CO2 fixation in an organism or community that the file does not name
Subsystem of ecoli_k12 (kshitijtandon/fisabio-gapseq-workshop), a genome-scale metabolic model of an organism or community that the file does not name. It holds 10 reactions and 6 genes.

- ATP + CoA + Acetate -> PPi + H+ + AMP + Acetyl-CoA in the cytosol. Acetate:CoA ligase (AMP-forming) (EC 6.2.1.1), encoded by NP_414869.1 or NP_418493.1.
- H+ + CO2 + Acetyl-CoA + 2 Reducedferredoxin <-> Pyruvate + CoA + 2 Oxidizedferredoxin in the cytosol. pyruvate ferredoxin oxidoreductase (EC 1.2.7.1), no gene assigned.
- 2 H+ + Pyruvate + CoA + FMN -> CO2 + Acetyl-CoA + FMNH2 in the cytosol. PDH2 (EC 1.2.7.1, 1.2.7.2), no gene assigned.
- CoA + 2-Oxobutyrate + 2 Oxidizedferredoxin -> H+ + CO2 + Propionyl-CoA + 2 Reducedferredoxin in the cytosol. 2-oxobutanoate:ferredoxin 2-oxidoreductase (CoA-propionylating) (EC 1.2.7.1, 1.2.7.2), no gene assigned.
- ATP + Acetate <-> ADP + Acetylphosphate in the cytosol. ATP:acetate phosphotransferase (EC 2.7.2.15, 2.7.2.1), encoded by NP_416799.1 or NP_416956.1 or NP_417585.2.
- ATP + Acetate -> PPi + Acetyl adenylate in the cytosol. ATP:acetate adenylyltransferase (EC 6.2.1.1), encoded by NP_414869.1 or NP_418493.1.
- CoA + Acetyl adenylate -> H+ + AMP + Acetyl-CoA in the cytosol. acetyl adenylate:CoA acetyltransferase (EC 6.2.1.1), encoded by NP_414869.1 or NP_418493.1.
- ATP + Formate + Tetrahydrofolate -> Phosphate + ADP + 10-Formyltetrahydrofolate in the cytosol. Formate:tetrahydrofolate ligase (ADP-forming) (EC 6.3.4.3), no gene assigned.
- H2O + 5-10-Methenyltetrahydrofolate <-> H+ + 10-Formyltetrahydrofolate in the cytosol. 5,10-Methenyltetrahydrofolate 5-hydrolase(decyclizing) (EC 3.5.4.9), encoded by NP_415062.1.
- NADP + 5-10-Methylenetetrahydrofolate <-> NADPH + 5-10-Methenyltetrahydrofolate in the cytosol. 5,10-methylenetetrahydrofolate:NADP+ oxidoreductase (EC 1.5.1.5), encoded by NP_415062.1.

Genes: NP_414869.1, NP_418493.1, NP_416799.1, NP_416956.1, NP_417585.2, NP_415062.1